One subsystem of 1196184.3 (emmamglass/PATHGENN), a genome-scale metabolic model of Listeria monocytogenes serotype 1/2a str. 08-6997: 11 reactions and 15 genes.
The model file names no subsystems; reactions are grouped by the subsystem or pathway that their identifiers have in BiGG, VMH, KEGG or MetaCyc, so a group may be only a fragment of its pathway.
Identifiers like lmn:LM5578_2362 are KEGG genes, often of other species, which seem to stand in for this genome's matching genes.

- scyllo-Inositol + NADP <=> 2-Inosose + NADPH + H+ in the cytosol. scyllo-inositol:NADP+ oxidoreductase (EC 1.1.1.-, 1.1.1.371), encoded by lmn:LM5578_2362 or liv:LIV_1702 or bco:Bcell_0482 or chit:FW415_06790.
- 2-Inosose => DKDI + H2O in the cytosol. 2,4,6/3,5-Pentahydroxycyclohexanone hydro-lyase (EC 4.2.1.44), encoded by lha:LHA_0081 or eav:EH197_20120.
- scyllo-Inositol + NAD <=> NADH + H+ + 2-Inosose in the cytosol. Scyllo-Inositol:Nad+ Oxidoreductase (EC 1.1.1.-, 1.1.1.370), encoded by bkw:BkAM31D_22510.
- (2R,3R,4S,5S,6R)-2,3,4,5,6-pentahydroxycyclohexanone <=> 2-Inosose in the cytosol. 2,4,6/3,5-pentahydroxycyclohexanone 2-isomerase (EC 5.3.99.-, 5.3.99.11), encoded by bami:KSO_000740.
- Inositol 1-phosphate + H2O => L-Inositol + Phosphate in the cytosol. 1D-myo-Inositol 1-phosphate phosphohydrolase (EC 3.1.3.25), encoded by lmn:LM5578_1149 or eat:EAT1b_2794.
- Inositol 4-phosphate + H2O => Phosphate + L-Inositol in the cytosol. 1D-myo-Inositol 4-phosphate phosphohydrolase (EC 3.1.3.25), encoded by lmn:LM5578_1149 or eat:EAT1b_2794.
- 5-Deoxy glucuronic acid + H+ => H2O + DKDI in the cytosol. 3D-(3,5/4)-Trihydroxycyclohexane-1,2-Dione Acylhydrolase (Decyclizing) (EC 3.7.1.-, 3.7.1.22), encoded by lmn:LM5578_0420.
- 5-Deoxy glucuronic acid <=> DKH in the cytosol. 5-Deoxy-Glucuranate Isomerase (EC 5.3.1.-), encoded by lmn:LM5578_0418.
- (+)-chiro-inositol + NAD <=> (2R,3R,4S,5S,6R)-2,3,4,5,6-pentahydroxycyclohexanone + NADH + H+ in the cytosol. D-Chiro-Inositol:Nad+ Oxidoreductase (EC 1.1.1.18, 1.1.1.369), encoded by rbz:B9057_15570.
- 5-Dehydro-2-deoxy-D-gluconate + ATP <=> ADP + H+ + DKHP in the cytosol. ATP:5-dehydro-2-deoxy-D-gluconate 6-phosphotransferase (EC 2.7.1.92), encoded by lmn:LM5578_0419.
- DKHP <=> Glycerone-phosphate + 3-Oxopropanoate in the cytosol. 2-Deoxy-5-Keto-D-Gluconic Acid 6-Phosphate Dihydroxyacetone Phosphate-Lyase (EC 4.1.2.29), encoded by lmo:lmo2556.

Genes: lmn:LM5578_2362, liv:LIV_1702, bco:Bcell_0482, chit:FW415_06790, lha:LHA_0081, eav:EH197_20120, lmn:LM5578_1149, eat:EAT1b_2794, lmn:LM5578_0420, lmo:lmo2556, bkw:BkAM31D_22510, lmn:LM5578_0418, bami:KSO_000740, rbz:B9057_15570, lmn:LM5578_0419

Subsystem: Inositol phosphate metabolism